Model Exported from COBRA Toolbox (emilpaulitz/PCM): Glucosinolate biosynthesis
Organism: Arabidopsis thaliana
3 reactions and 1 gene.

reaction | equation | compartment | EC | gene rule | PMID
L-Leucine:2-oxoglutarate aminotransferase | alpha-Ketoglutarate, 2-Oxoglutarate + L-Leucine <-> Glutamate + 4-Methyl-2-oxopentanoate | chloroplast | 2.6.1.42 | LOC112280560 | -
L-Valine:2-oxoglutarate aminotransferase | alpha-Ketoglutarate, 2-Oxoglutarate + L-Valine <-> Glutamate + 3-Methyl-2-oxobutanoate | chloroplast | 2.6.1.42 | LOC112280560 | -
L-Isoleucine:2-oxoglutarate aminotransferase | alpha-Ketoglutarate, 2-Oxoglutarate + H+, proton + L-Isoleucine <-> Glutamate + (S)-3-Methyl-2-oxopentanoic acid | chloroplast | 2.6.1.42 | LOC112280560 | -